iECW_1372 (pascalaldo/bigg_models_data): Transport Inner Membrane
Organism: an organism or community that the file does not name
8 reactions and 8 genes.

- L-tartrate [periplasm] ⇌ L-tartrate [cytosol]. Tartrate facilitated transport periplasm, no gene assigned.
- 4-Hydroxyphenylacetate [periplasm] + H+ [periplasm] → 4-Hydroxyphenylacetate [cytosol] + H+ [cytosol]. 4 hydroxyphenylacetate transport in via proton symport periplasm, encoded by ECW_m2302.
- Aminoimidazole-riboside [periplasm] ⇌ Aminoimidazole-riboside [cytosol]. Aminoimidazole riboside facilitated transport periplasm, no gene assigned.
- H2O [cytosol] + ATP [cytosol] + L-Cystine [periplasm] → Phosphate [cytosol] + L-Cystine [cytosol] + ADP [cytosol] + H+ [cytosol]. L cystine uptake via ABC system periplasm (EC 3.6.3.21), no gene assigned.
- H2O [cytosol] + Protoheme [cytosol] + ATP [cytosol] → Phosphate [cytosol] + Protoheme [periplasm] + ADP [cytosol] + H+ [cytosol]. protoheme transport via ABC system periplasm (EC 3.6.3.41), encoded by ECW_m0475 and ECW_m0476 and ECW_m0477.
- 2 H+ [periplasm] + Oxaloacetate [periplasm] → Oxaloacetate [cytosol] + 2 H+ [cytosol]. Oxaloacetate transport via proton symport 2 H  periplasm, encoded by ECW_m0869.
- Phosphoenolpyruvate [cytosol] + Cellobiose [periplasm] → Cellobiose 6 phosphate [cytosol] + Pyruvate [cytosol]. cellobiose transport via PEPPyr periplasm, encoded by ECW_m0076 and ECW_m1665 and ECW_m1666.
- Phosphoenolpyruvate [cytosol] + Salicin [periplasm] → Salicin 6 phosphate [cytosol] + Pyruvate [cytosol]. Salicin transport via PEPPyr periplasm, encoded by ECW_m0076 and ECW_m1665 and ECW_m1666.